A KEGG organism pathway
Organism: Geothrix sp. L227-G1 (Prokaryotes > Bacteria > Acidobacteriota > Geothrix)
Genes are placed on KEGG's reference pathway by orthology. The organism may not use every step.
Only part of this genome's gene assignments is listed here.

[Genes]
rpoB (QOZ81_002950): DNA-directed RNA polymerase subunit beta [K03043; EC 2.7.7.6]
rpoC (QOZ81_002949): DNA-directed RNA polymerase subunit beta' [K03046; EC 2.7.7.6]

The pathway described above: RNA polymerase - Geothrix sp. L227-G1
KEGG pathway get03020
Class: Genetic Information Processing > Transcription
